One subsystem of 120 (SBRG/bigg_models), a genome-scale metabolic model of an organism or community that the file does not name: 15 reactions and 10 genes.

1. Murein polymerizing transglycosylase
   2 Undecaprenyl-diphospho-N-acetylmuramoyl-(N-acetylglucosamine)-L-ala-D-glu-meso-2,6-diaminopimeloyl-D-ala-D-ala [cytosol] -> 2 H+ [cytosol] + 2 Undecaprenyl diphosphate [cytosol] + two linked disacharide pentapeptide murein units (uncrosslinked, middle of chain) [periplasm]
   Genes: (c4166 and c1338) or (c0183 and c1338) or (c1338 and c3042)

2. Murein crosslinking transpeptidase 1A:(A2pm->D-ala) (periplasm)
   two linked disacharide pentapeptide murein units (uncrosslinked, middle of chain) -> D-Alanine + two disacharide linked murein units, pentapeptide crosslinked tetrapeptide (A2pm->D-ala) (middle of chain)  (periplasm)
   Genes: c0102 or c0726 or c0183 or c4166

3. Murein D,D-carboxypeptidase (murein5px4p) (periplasm), EC 3.4.16.4
   H2O + two disacharide linked murein units, pentapeptide crosslinked tetrapeptide (A2pm->D-ala) (middle of chain) -> two disacharide linked murein units, tetrapeptide corsslinked tetrapeptide (A2pm->D-ala) (middle of chain) + D-Alanine  (periplasm)
   Genes: c0722 or c3939 or c0924 or c2538

4. Murein L,D-carboxypeptidase (murein5px4p) (periplasm), EC 3.4.17.13
   H2O + two disacharide linked murein units, pentapeptide crosslinked tetrapeptide (A2pm->D-ala) (middle of chain) -> two disacharide linked murein units, tripeptide crosslinked tetrapeptide (A2pm->D-ala) (middle of chain) + D-Alanyl-D-alanine  (periplasm)

5. Murein crosslinking transpeptidase 1B:(A2pm->A2pm) (periplasm)
   two linked disacharide pentapeptide murein units (uncrosslinked, middle of chain) -> D-Alanyl-D-alanine + two disacharide linked murein units, pentapeptide corsslinked tripeptide (A2pm->A2pm) (middle of chain)  (periplasm)
   Genes: c0183 or c4166

6. Murein L,D-carboxypeptidase (murein5px3p) (periplasm), EC 3.4.17.13
   two disacharide linked murein units, pentapeptide corsslinked tripeptide (A2pm->A2pm) (middle of chain) + H2O -> two disacharide linked murein units, tripeptide crosslinked tripeptide (A2pm->A2pm) (middle of chain) + D-Alanyl-D-alanine  (periplasm)

7. Murein D,D-carboxypeptidase (murein5p5p) (periplasm), EC 3.4.16.4
   two linked disacharide pentapeptide murein units (uncrosslinked, middle of chain) + H2O -> D-Alanine + two linked disacharide pentapeptide and tetrapeptide murein units (uncrosslinked, middle of chain)  (periplasm)
   Genes: c0722 or c3939 or c0924 or c2538

8. Murein D,D-carboxypeptidase (murein5p4p) (periplasm), EC 3.4.16.4
   two linked disacharide pentapeptide and tetrapeptide murein units (uncrosslinked, middle of chain) + H2O -> two linked disacharide tetrapeptide murein units (uncrosslinked, middle of chain) + D-Alanine  (periplasm)
   Genes: c0722 or c3939 or c0924 or c2538

9. Murein L,D-carboxypeptidase (murein4p4p) (periplasm), EC 3.4.17.13
   two linked disacharide tetrapeptide murein units (uncrosslinked, middle of chain) + H2O -> D-Alanine + two linked disacharide tetrapeptide and tripeptide murein units (uncrosslinked, middle of chain)  (periplasm)

10. Murein L,D-carboxypeptidase (murein4p3p) (periplasm), EC 3.4.17.13
   H2O + two linked disacharide tetrapeptide and tripeptide murein units (uncrosslinked, middle of chain) -> D-Alanine + two linked disacharide tripeptide murein units (uncrosslinked, middle of chain)  (periplasm)

11. Murein L,D-carboxypeptidase (murein5p5p) (periplasm), EC 3.4.17.13
   H2O + two linked disacharide pentapeptide murein units (uncrosslinked, middle of chain) -> D-Alanyl-D-alanine + two linked disacharide pentapeptide and tripeptide murein units (uncrosslinked, middle of chain)  (periplasm)

12. Murein D,D-carboxypeptidase (murein5p3p) (periplasm), EC 3.4.16.4
   H2O + two linked disacharide pentapeptide and tripeptide murein units (uncrosslinked, middle of chain) -> D-Alanine + two linked disacharide tetrapeptide and tripeptide murein units (uncrosslinked, middle of chain)  (periplasm)
   Genes: c0722 or c3939 or c0924 or c2538

13. Murein polymerizing transglycosylase 2 (three linked units)
   Undecaprenyl-diphospho-N-acetylmuramoyl-(N-acetylglucosamine)-L-ala-D-glu-meso-2,6-diaminopimeloyl-D-ala-D-ala [cytosol] + two linked disacharide pentapeptide murein units (uncrosslinked, middle of chain) [periplasm] -> three linked disacharide pentapeptide murein units (uncrosslinked, middle of chain) [periplasm] + Undecaprenyl diphosphate [cytosol] + H+ [cytosol]
   Genes: (c4166 and c1338) or (c0183 and c1338) or (c1338 and c3042)

14. Murein crosslinking transpeptidase 1A:(A2pm->D-ala) (periplasm)
   three linked disacharide pentapeptide murein units (uncrosslinked, middle of chain) -> three disacharide linked murein units (pentapeptide crosslinked tetrapeptide (A2pm->D-ala) tetrapeptide corsslinked tetrapeptide (A2pm->D-ala)) (middle of chain) + 2 D-Alanine  (periplasm)
   Genes: c0102 or c0726 or c4166 or c0183

15. Murein D,D-carboxypeptidase (murein5px4px4p) (periplasm), EC 3.4.16.4
   H2O + three disacharide linked murein units (pentapeptide crosslinked tetrapeptide (A2pm->D-ala) tetrapeptide corsslinked tetrapeptide (A2pm->D-ala)) (middle of chain) -> D-Alanine + three disacharide linked murein units (tetrapeptide crosslinked tetrapeptide (A2pm->D-ala) & tetrapeptide corsslinked tetrapeptide (A2pm->D-ala)) (middle of chain)  (periplasm)
   Genes: c0722 or c3939 or c0924 or c2538

Genes: c0102, c0726, c0183, c4166, c0722, c3939, c0924, c2538, c1338, c3042

Subsystem: Murein Biosynthesis